Phenylalanine metabolism in Klebsiella oxytoca KCTC 1686
Subsystem of AGORA 1.03 Klebsiella oxytoca KCTC 1686, a genome-scale metabolic model of Klebsiella oxytoca KCTC 1686. It holds 28 reactions and 49 genes.

reaction | equation | compartment | EC | gene rule | PMID
3HCINNMH: 3-hydroxycinnamate hydroxylase | 3-hydroxycinnamic acid + H+ + NADH + O2 → 2,3-dihydroxicinnamic acid + H2O + NAD+ | cytosol | 1.14.13.127 | g.23273.CDS.4581 | -
DHCINDO: 2,3-dihydroxycinnamate 1,2-dioxygenase | 2,3-dihydroxicinnamic acid + O2 → H+ + 2-hydroxy-6-ketononatrienedioate | cytosol | 1.13.11.16 | g.23273.CDS.4479 | -
HKNTDH: 2-hydroxy-6-ketononotrienedioate hydrolase | H2O + 2-hydroxy-6-ketononatrienedioate → Fumarate + H+ + 2-Oxopent-4-enoate | cytosol | 3.7.1.14 | g.23273.CDS.4145 or g.23273.CDS.93 | -
OP4ENH: 2-oxopent-4-enoate hydratase | H2O + 2-Oxopent-4-enoate → 4-Hydroxy-2-oxopentanoate | cytosol | 4.2.1.80 | g.23273.CDS.4164 | -
HOPNTAL: 4-hydroxy-2-oxopentanoate aldolase | 4-Hydroxy-2-oxopentanoate → acetaldehyde + pyruvate | cytosol | 4.1.2, 4.1.2.n4, 4.1.3.39 | g.23273.CDS.4996 or g.23273.CDS.4996 | -
3HPPPNH: 3-(3-hydroxy-phenyl)propionate hydroxylase | 3-(3-hydroxy-phenyl)propionate + H+ + NADH + O2 → 3-(2,3-Dihydroxyphenyl)propanoate + H2O + NAD+ | cytosol | 1.14.13.127 | g.23273.CDS.4581 | -
HPPPNDO: 2,3-dihydroxypheylpropionate 1,2-dioxygenase | 3-(2,3-Dihydroxyphenyl)propanoate + O2 → H+ + 2-Hydroxy-6-oxonona-2,4-diene-1,9-dioate | cytosol | 1.13.11.16 | g.23273.CDS.4479 | -
HKNDDH: 2-hydroxy-6-ketonona-2,4-dienedioic acid hydrolase | H2O + 2-Hydroxy-6-oxonona-2,4-diene-1,9-dioate → H+ + 2-Oxopent-4-enoate + Succinate | cytosol | 3.7.1.14 | g.23273.CDS.4145 or g.23273.CDS.93 | -
AROH: L-Arogenate hydro-lyase | L-Arogenate + H+ → CO2 + H2O + L-phenylalanine | cytosol | 4.2.1.51, 4.2.1.91 | 1006551.4.peg.63 | -
PHETA1: Phenylalanine Transaminase | 2-Oxoglutarate + L-phenylalanine ⇌ L-glutamate(1-) + keto-phenylpyruvate | cytosol | 2.6.1.1, 2.6.1.5, 2.6.1.57 | g.23273.CDS.1158 or (unknown gene and g.23273.CDS.5156) | -
PPOR: Phenylpyruvate:Oxygen Oxidoreductase (Hydroxylating, Decarboxylating) | O2 + keto-phenylpyruvate → 2-Hydroxyphenylacetate + CO2 | cytosol | 1.13.11.27 | (g.23273.CDS.4594 or g.23273.CDS.2698 or g.23273.CDS.4415) or (g.23273.CDS.4594 or g.23273.CDS.2698 or g.23273.CDS.4415) | -
PHYCBOXL: L-Phenylalanine Carboxy-Lyase | H+ + L-phenylalanine → CO2 + 2-phenylethanaminium | cytosol | 4.1.1.28, 4.1.1.53 | g.23273.CDS.1672 | -
DDPA: 3-deoxy-D-arabino-heptulosonate 7-phosphate synthetase | D-Erythrose 4-phosphate + H2O + Phosphoenolpyruvate → 2-Dehydro-3-deoxy-D-arabino-heptonate 7-phosphate + phosphate | cytosol | 2.5.1.54 | unknown genes and (g.23273.CDS.2686 or g.23273.CDS.4091 or g.23273.CDS.927) | -
DHQS: 3-dehydroquinate synthase | 2-Dehydro-3-deoxy-D-arabino-heptonate 7-phosphate → 3-Dehydroquinate + phosphate | cytosol | 4.2.3.4 | g.23273.CDS.340 | -
DHQTi: 3-dehydroquinate dehydratase, irreversible | 3-Dehydroquinate → 3-Dehydroshikimate + H2O | cytosol | 4.2.1.10 | g.23273.CDS.2415 | -
SHK3Dr: shikimate dehydrogenase | 3-Dehydroshikimate + H+ + NADPH ⇌ NADP+ + Shikimate | cytosol | 1.1.1.25, 1.1.1.282 | (g.23273.CDS.2371 or g.23273.CDS.224 or g.23273.CDS.4729) or g.23273.CDS.2195 or g.23273.CDS.1445 | -
SHKK: shikimate kinase | ATP + Shikimate → ADP + H+ + Shikimate 5-phosphate | cytosol | 2.7.1.71 | 1006551.4.peg.2497 or 1006551.4.peg.919 | -
PSCVT: 3-phosphoshikimate 1-carboxyvinyltransferase | Phosphoenolpyruvate + Shikimate 5-phosphate ⇌ 5-O-(1-Carboxyvinyl)-3-phosphoshikimate + phosphate | cytosol | 2.5.1.19 | 1006551.4.peg.3203 | -
CHORS: chorismate synthase | 5-O-(1-Carboxyvinyl)-3-phosphoshikimate → chorismate + phosphate | cytosol | 4.2.3.5 | 1006551.4.peg.5348 | -
CHORM: chorismate mutase | chorismate → Prephenate | cytosol | 5.4.99.5 | 1006551.4.peg.3381 or 1006551.4.peg.7 or 1006551.4.peg.9 | -
LARGNAT: L-arogenate:2-oxoglutarate aminotransferase | L-Arogenate + Oxaloacetate ⇌ L-aspartate(1-) + Prephenate | cytosol | - | 1006551.4.peg.1537 or 1006551.4.peg.1674 or 1006551.4.peg.1986 or 1006551.4.peg.2586 or 1006551.4.peg.2604 or 1006551.4.peg.2765 or 1006551.4.peg.2767 or 1006551.4.peg.2985 or 1006551.4.peg.3223 or 1006551.4.peg.3283 or 1006551.4.peg.3872 or 1006551.4.peg.3946 or 1006551.4.peg.5026 or 1006551.4.peg.565 or 1006551.4.peg.79 | -
PPNDH: prephenate dehydratase | H+ + Prephenate → CO2 + H2O + keto-phenylpyruvate | cytosol | 4.2.1.51, 4.2.1.91 | 1006551.4.peg.63 or 1006551.4.peg.7 | -
MELTOX: Melilotate 3-monooxygenase | H+ + Melilotate + NADH + O2 → 3-(2,3-Dihydroxyphenyl)propanoate + H2O + NAD+ | cytosol | - | g.23273.CDS.4581 | -
QUIDH: Quinate:pyrroloquinoline-quinone 5-oxidoreductase | Pyrroloquinoline-quinone + Quinate → 3-Dehydroquinate + Reduced pyrroloquinoline-quinone | cytosol | 1.1.5.8, 1.1.99.25 | g.23273.CDS.3967 or g.23273.CDS.4012 | -
r0545: Phenylacetaldehyde:NAD+ Oxidoreductase Phenylalanine Metabolism Styrene Degradation | H2O + NAD+ + phenylacetaldehyde → 2 H+ + NADH + phenylacetate | cytosol | - | g.23273.CDS.3223 | -
PACCOAL: Phenylacetate Coenzyme A Ligase | ATP + CoA + phenylacetate → AMP + phenylacetyl-CoA(4-) + Diphosphate | cytosol | 6.2.1.30 | g.23273.CDS.3827 | -
PHACOAO: predicted multicomponent oxygenase/reductase subunit for phenylacetic acid degradation | H2O + O2 + phenylacetyl-CoA(4-) → cis-dihydrodiol derivative of phenylacetyl-CoA | cytosol | - | - | -
KACOAT2: Beta-ketoadipyl-CoA thiolase | CoA + cis-dihydrodiol derivative of phenylacetyl-CoA + H2O → Acetyl-CoA + 3-hydroxyadipyl-CoA | cytosol | - | - | -

Genes: g.23273.CDS.4581, 1006551.4.peg.63, 1006551.4.peg.3381, 1006551.4.peg.7, 1006551.4.peg.9, 1006551.4.peg.5348, g.23273.CDS.2686, g.23273.CDS.4091, g.23273.CDS.927, g.23273.CDS.4479, g.23273.CDS.340, g.23273.CDS.2415, g.23273.CDS.4145, g.23273.CDS.93, g.23273.CDS.4996, 1006551.4.peg.1537, 1006551.4.peg.1674, 1006551.4.peg.1986, 1006551.4.peg.2586, 1006551.4.peg.2604, 1006551.4.peg.2765, 1006551.4.peg.2767, 1006551.4.peg.2985, 1006551.4.peg.3223, 1006551.4.peg.3283, 1006551.4.peg.3872, 1006551.4.peg.3946, 1006551.4.peg.5026, 1006551.4.peg.565, 1006551.4.peg.79, g.23273.CDS.4164, g.23273.CDS.3827, g.23273.CDS.1158, g.23273.CDS.5156, g.23273.CDS.1672, g.23273.CDS.4594, g.23273.CDS.2698, g.23273.CDS.4415, 1006551.4.peg.3203, g.23273.CDS.3967, g.23273.CDS.4012, g.23273.CDS.2371, g.23273.CDS.224, g.23273.CDS.4729, g.23273.CDS.2195, g.23273.CDS.1445, 1006551.4.peg.2497, 1006551.4.peg.919, g.23273.CDS.3223